De Novo Triacylglycerol Biosynthesis TG(14:0/16:1(9Z)/20:3(5Z,8Z,11Z)) (SMP0064021, PW065031)

Organism: Mus musculus
Category: Metabolic
Propagated by homology from PW017297

Reactions:
1. NADH + Dihydroxyacetone phosphate + Hydrogen Ion => NAD + Glycerol 3-phosphate; enzyme: Glycerol-3-phosphate dehydrogenase [NAD(+)], cytoplasmic (Gpd1)
2. Tetradecanoyl-CoA + Glycerol 3-phosphate => Coenzyme A + LPA(14:0/0:0); enzyme: Glycerol-3-phosphate acyltransferase 1, mitochondrial (Gpam)
3. Transport: LPA(14:0/0:0) [Mitochondrial Outer Membrane] => LPA(14:0/0:0) [Endoplasmic Reticulum Membrane]
4. LPA(14:0/0:0) + Palmitoleyl-CoA => Coenzyme A + PA(14:0/16:1(9Z)); enzyme: 1-acyl-sn-glycerol-3-phosphate acyltransferase beta (Agpat2)
5. Water + PA(14:0/16:1(9Z)) => DG(14:0/16:1(9Z)/0:0) + Phosphate; enzyme: Phosphatidate phosphatase LPIN1 (Lpin1)
6. Meadoyl-CoA + DG(14:0/16:1(9Z)/0:0) => Coenzyme A + TG(14:0/16:1(9Z)/20:3(5Z,8Z,11Z)); enzyme: Diacylglycerol O-acyltransferase 1 (Dgat1)

Linked pathways:
Glycolysis via Dihydroxyacetone phosphate

Proteins:
Diacylglycerol O-acyltransferase 1 (Dgat1, Q9Z2A7); Glycerol-3-phosphate acyltransferase 1, mitochondrial (Gpam, Q61586); Phosphatidate phosphatase LPIN1 (Lpin1, Q91ZP3); 1-acyl-sn-glycerol-3-phosphate acyltransferase beta (Agpat2, Q8K3K7); Glycerol-3-phosphate dehydrogenase [NAD(+)], cytoplasmic (Gpd1, P13707)

Metabolites:
Coenzyme A; DG(14:0/16:1(9Z)/0:0); Dihydroxyacetone phosphate; Glycerol 3-phosphate; Hydrogen Ion; LPA(14:0/0:0); Meadoyl-CoA; NAD; NADH; PA(14:0/16:1(9Z)); Palmitoleyl-CoA; Phosphate; TG(14:0/16:1(9Z)/20:3(5Z,8Z,11Z)); Tetradecanoyl-CoA; Water

Summary:
A triglyceride (TG, triacylglycerol, TAG, or triacylglyceride) is an ester derived from glycerol and three fatty acids. Triglycerides are the main constituents of body fat in humans and other animals, as well as vegetable fat. They are also present in the blood to enable the bidirectional transference of adipose fat and blood glucose from the liver, and are a major component of human skin oils (Wikipedia). De novo biosynthesis of triglycerides is also known as the phosphatidic acid pathway, and it is mainly associated with the liver and adipose tissue. All membrane-localized enzymes are coloured dark green in the image. First, dihydroxyacetone phosphate (or glycerone phosphate) from glycolysis is used by the cytosolic enzyme glycerol-3-phosphate dehydrogenase [NAD(+)] to synthesize sn-glycerol 3-phosphate. Second, the mitochondrial outer membrane enzyme glycerol-3-phosphate acyltransferase esterifies an acyl-group to the sn-1 position of sn-glycerol 3-phosphate to form 1-acyl-sn-glycerol 3-phosphate (lysophosphatidic acid or LPA). The next three steps are localized to the endoplasmic reticulum membrane. The enzyme 1-acyl-sn-glycerol-3-phosphate acyltransferase converts LPA into phosphatidic acid (1,2-diacyl-sn-glycerol 3-phosphate) by esterifying an acyl-group to the sn-2 position of the glycerol backbone. Next, magnesium-dependent phosphatidate phosphatase catalyzes the conversion of phosphatidic acid into diacylglycerol. Last, the enzyme diacylglycerol O-acyltransferase synthesizes triacylglycerol from diacylglycerol and a fatty acyl-CoA.

References:
PMID 8944226